Starch and sucrose metabolism - Spiroplasma sp. TU-14
KEGG pathway spit00500
Organism: Spiroplasma sp. TU-14 (Prokaryotes > Bacteria > Mycoplasmatota > Spiroplasma)
Projected from a reference pathway through KEGG orthologs, so not all of it need apply to this organism.
Class: Metabolism > Carbohydrate metabolism

[Reactions]
  D-Glucose 1-phosphate <=> D-Glucose 6-phosphate (R08639, EC 5.4.2.2). Catalysed by phosphoglucomutase: manB (STU14_v1c02700).
  D-Glucose => D-Glucose 6-phosphate. ATP + D-Glucose <=> ADP + D-Glucose 6-phosphate (R00299, EC 2.7.1.2). Catalysed by glucokinase: glk (STU14_v1c00760).
  D-Glucose 6-phosphate <=> D-Fructose 6-phosphate (R00771, EC 5.3.1.9). Catalysed by glucose-6-phosphate isomerase: pgi (STU14_v1c01850).
  alpha,alpha'-Trehalose 6-phosphate => D-Glucose + D-Glucose 6-phosphate. H2O + alpha,alpha'-Trehalose 6-phosphate <=> D-Glucose + D-Glucose 6-phosphate (R00837, EC 3.2.1.93). Catalysed by trehalose-6-phosphate hydrolase: malZ (STU14_v1c03220).
  alpha,alpha-Trehalose => alpha,alpha'-Trehalose 6-phosphate. alpha,alpha-Trehalose + Protein N(pi)-phospho-L-histidine <=> alpha,alpha'-Trehalose 6-phosphate + Protein histidine (R02780, EC 2.7.1.201). Catalysed by sugar PTS system EIIA component: crr (STU14_v1c09660); trehalose PTS system EIIBC or EIIBCA component: treB (STU14_v1c03210).
  Cellobiose => 6-Phospho-beta-D-glucosyl-(1,4)-D-glucose. Protein N(pi)-phospho-L-histidine + Cellobiose <=> Protein histidine + 6-Phospho-beta-D-glucosyl-(1,4)-D-glucose (R11172, EC 2.7.1.205). Catalysed by cellobiose PTS system EIIA component: celC (STU14_v1c00770); cellobiose PTS system EIIB component: celA (STU14_v1c06910), celA (STU14_v1c09320), celA (STU14_v1c00710); cellobiose PTS system EIIC component: celB (STU14_v1c06890), celB (STU14_v1c00720).
  6-Phospho-beta-D-glucosyl-(1,4)-D-glucose => D-Glucose 6-phosphate + D-Glucose. 6-Phospho-beta-D-glucosyl-(1,4)-D-glucose + H2O <=> D-Glucose + D-Glucose 6-phosphate (R00839, EC 3.2.1.86). Catalysed by 6-phospho-beta-glucosidase: bglA (STU14_v1c00680), bglA (STU14_v1c00740).
  Maltose => Maltose 6'-phosphate. Protein N(pi)-phospho-L-histidine + Maltose <=> Protein histidine + Maltose 6'-phosphate (R04111, EC 2.7.1.208). Catalysed by sugar PTS system EIIA component: crr.
